Biotin metabolism in Salmonella enterica subsp enterica serovar Enteritidis str CVM 56 3991
Subsystem of AGORA2 Salmonella enterica subsp enterica serovar Enteritidis str CVM 56 3991, a genome-scale metabolic model of Salmonella enterica subsp enterica serovar Enteritidis str CVM 56 3991, version 2.01. It holds 17 reactions and 9 genes.

reaction | equation | compartment | EC | gene rule | PMID
8-amino-7-oxononanoate synthase | L-alanine + H+ + Pimeloyl-CoA <-> 8-Amino-7-oxononanoate + CO2 + CoA | cytosol | 2.3.1.47 | - | -
adenosylmethionine-8-amino-7-oxononanoate transaminase | 8-Amino-7-oxononanoate + S-Adenosyl-L-methionine <-> S-Adenosyl-4-methylthio-2-oxobutanoate + 7,8-Diaminononanoate | cytosol | 2.6.1.62 | 925128.3.4243.peg | -
dethiobiotin synthase | ATP + CO2 + 7,8-Diaminononanoate -> ADP + Dethiobiotin + 3 H+ + phosphate | cytosol | 6.3.3.3 | 925128.3.4239.peg or 925128.3.4573.peg | -
Biotin synthase | S-Adenosyl-L-methionine + Dethiobiotin + Sulfur -> Biotin + 5-Deoxyadenosine + H+ + L-methionine | cytosol | 2.8.1.6 | 925128.3.4242.peg | -
Biotin sulfoxide reductase | d-biotin d-sulfoxide + H+ + NADH -> Biotin + H2O + NAD+ | cytosol | 1.-.-.- | SEEE3991_RS37715 | -
Biotin sulfoxide reductase | d-biotin d-sulfoxide + H+ + NADPH -> Biotin + H2O + NADP+ | cytosol | 1.-.-.- | SEEE3991_RS37715 | -
biotin-carboxyl-carrier-protein:carbon-dioxide ligase (ADP-forming) | Holocarboxylase (biotin covalent bound to Lys residue of apoC) + ATP + Bicarbonate -> ADP + Carboxybiotin-carboxyl-carrier protein + H+ + phosphate | cytosol | - | SEEE3991_RS39800 and SEEE3991_RS46010 and unknown gene and SEEE3991_RS39795 | -
Malonyl-CoA methyltransferase BioC | S-Adenosyl-L-methionine + Malonyl-CoA -> S-Adenosyl-L-homocysteine + Malonyl-CoA methyl ester | cytosol | 2.1.1.197 | - | -
Malonyl-CoA condensation catalyzed by FabH | H+ + Malonyl-[acyl-carrier protein] + Malonyl-CoA methyl ester -> 3-ketoglutaryl-ACP methyl ester + CO2 + CoA | cytosol | - | - | -
3-ketoacyl-ACP-reductase (FabG) | 3-ketoglutaryl-ACP methyl ester + H+ + NADPH -> 3-hydroxyglutaryl-ACP methyl ester + NADP+ | cytosol | - | - | -
3-hydroxyacyl-ACP-dehydratase (FabZ) | 3-hydroxyglutaryl-ACP methyl ester -> Enoylglutaryl-ACP methyl ester + H2O | cytosol | - | - | -
Enoyl-ACP-reductase (FabI) | Enoylglutaryl-ACP methyl ester + H+ + NADPH -> Glutaryl-ACP methyl ester + NADP+ | cytosol | - | - | -
Glutaryl-ACP condensation catalyzed by FabB or FabF | Glutaryl-ACP methyl ester + H+ + Malonyl-[acyl-carrier protein] -> 3-ketopimeloyl-ACP methyl ester + acyl carrier protein + CO2 | cytosol | - | - | -
3-ketoacyl-ACP-reductase (FabG) | 3-ketopimeloyl-ACP methyl ester + H+ + NADPH -> 3-hydroxypimeloyl-ACP methyl ester + NADP+ | cytosol | - | - | -
3-hydroxyacyl-ACP-dehydratase (FabZ) | 3-hydroxypimeloyl-ACP methyl ester -> Enoylpimeloyl-ACP methyl ester + H2O | cytosol | - | - | -
Enoyl-ACP-reductase (FabI) | Enoylpimeloyl-ACP methyl ester + H+ + NADPH -> NADP+ + Pimeloyl-ACP methyl ester | cytosol | - | - | -
Cleavage of ester from pimeloyl-ACP methyl ester (BioH) | H2O + Pimeloyl-ACP methyl ester -> H+ + methanol + Pimeloyl-ACP | cytosol | 3.1.1.85 | 925128.3.3116_4.peg | -

Genes: 925128.3.4243.peg, SEEE3991_RS37715, SEEE3991_RS39800, SEEE3991_RS46010, SEEE3991_RS39795, 925128.3.4242.peg, 925128.3.4239.peg, 925128.3.4573.peg, 925128.3.3116_4.peg